Lactobacillus salivarius strain KLW004 (Tjmoutinho/Lactobacillus): Glycolysis / Gluconeogenesis
Organism: Ligilactobacillus salivarius
22 reactions and 31 genes.
The model file names no subsystems; reactions are grouped by the subsystem or pathway that their identifiers have in BiGG, VMH, KEGG or MetaCyc, so a group may be only a fragment of its pathway.

- ATP + Oxaloacetate => ADP + CO2 + Phosphoenolpyruvate in the cytosol. ATP:oxaloacetate carboxy-lyase (transphosphorylating;phosphoenolpyruvate-forming) (EC 4.1.1.49), encoded by 1624__SBML_DOT]SBML_DOT__peg_._1765.
- Oxaloacetate + ITP <=> CO2 + Phosphoenolpyruvate + IDP in the cytosol. ITP:oxaloacetate carboxy-lyase (adding ITP; phosphoenolpyruvate-forming) (EC 4.1.1.32), encoded by 1624__SBML_DOT]SBML_DOT__peg_._1412.
- ATP + Pyruvate <=> ADP + Phosphoenolpyruvate + H+ in the cytosol. ATP:pyruvate 2-O-phosphotransferase (EC 2.7.1.40), encoded by 1624__SBML_DOT]SBML_DOT__peg_._2047.
- 2-Phospho-D-glycerate <=> H2O + Phosphoenolpyruvate in the cytosol. 2-phospho-D-glycerate hydro-lyase (phosphoenolpyruvate-forming) (EC 4.2.1.11), encoded by 1624__SBML_DOT]SBML_DOT__peg_._1291.
- H2O + Salicin-6P => beta-D-Glucose 6-phosphate + Saligenin in the cytosol. Salicin 6-phosphate glucohydrolase (EC 3.2.1.86), encoded by (1624__SBML_DOT]SBML_DOT__peg_._29 or 1624__SBML_DOT]SBML_DOT__peg_._409) or (1624__SBML_DOT]SBML_DOT__peg_._29 or 1624__SBML_DOT]SBML_DOT__peg_._409).
- beta-D-Glucose 6-phosphate <=> D-fructose-6-phosphate in the cytosol. beta-D-Glucose 6-phosphate ketol-isomerase (EC 5.3.1.9), encoded by 1624__SBML_DOT]SBML_DOT__peg_._557.
- ATP + beta-D-Glucose <=> ADP + H+ + beta-D-Glucose 6-phosphate in the cytosol. ATP:beta-D-glucose 6-phosphotransferase (EC 2.7.1.1, 2.7.1.2), encoded by 1624__SBML_DOT]SBML_DOT__peg_._946.
- D-glucose-6-phosphate <=> beta-D-Glucose 6-phosphate in the cytosol. alpha-D-Glucose 6-phosphate ketol-isomerase (EC 5.1.3.15, 5.3.1.9), encoded by 1624__SBML_DOT]SBML_DOT__peg_._557.
- NAD + Phosphate + Glyceraldehyde3-phosphate <=> NADH + H+ + 1,3-Bisphospho-D-glycerate in the cytosol. D-Glyceraldehyde-3-phosphate:NAD+ oxidoreductase(phosphorylating) (EC 1.2.1.12, 1.2.1.59), encoded by 1624__SBML_DOT]SBML_DOT__peg_._1288.
- ATP + 3-Phosphoglycerate <=> ADP + 1,3-Bisphospho-D-glycerate in the cytosol. ATP:3-phospho-D-glycerate 1-phosphotransferase (EC 2.7.2.3), encoded by 1624__SBML_DOT]SBML_DOT__peg_._1289.
- H+ + 1,3-Bisphospho-D-glycerate <=> DPG in the cytosol. 3-phospho-D-glycerate 1,2-phosphomutase (EC 5.4.2.1, 5.4.2.4), encoded by 1624__SBML_DOT]SBML_DOT__peg_._2154.
- Oxaloacetate + GTP => CO2 + GDP + Phosphoenolpyruvate in the cytosol. GTP:oxaloacetate carboxy-lyase (adding GTP;phosphoenolpyruvate-forming) (EC 4.1.1.32), encoded by 1624__SBML_DOT]SBML_DOT__peg_._1412.
- NAD + L-Lactate <=> NADH + Pyruvate + H+ in the cytosol. (S)-Lactate:NAD+ oxidoreductase (EC 1.1.1.27), encoded by (1624__SBML_DOT]SBML_DOT__peg_._1360 or 1624__SBML_DOT]SBML_DOT__peg_._1451 or 1624__SBML_DOT]SBML_DOT__peg_._600) or (1624__SBML_DOT]SBML_DOT__peg_._1360 or 1624__SBML_DOT]SBML_DOT__peg_._1451 or 1624__SBML_DOT]SBML_DOT__peg_._600).
- Pyruvate + TPP + H+ => CO2 + 2-Hydroxyethyl-ThPP in the cytosol. pyruvate:thiamin diphosphate acetaldehydetransferase (decarboxylating) (EC 1.2.4.1, 2.2.1.6, 4.1.1.1), encoded by 1624__SBML_DOT]SBML_DOT__peg_._89 or (1624__SBML_DOT]SBML_DOT__peg_._56 and 1624__SBML_DOT]SBML_DOT__peg_._57).
- Lipoamide + 2-Hydroxyethyl-ThPP <=> TPP + S-Acetyldihydrolipoamide in the cytosol. 2-(alpha-Hydroxyethyl)thiamine diphosphate:lipoamide (EC 1.2.4.1), encoded by 1624__SBML_DOT]SBML_DOT__peg_._56 and 1624__SBML_DOT]SBML_DOT__peg_._57.
- Acetyl-CoA + Dihydrolipoamide <=> CoA + S-Acetyldihydrolipoamide in the cytosol. acetyl-CoA:enzyme N6-(dihydrolipoyl)lysine S-acetyltransferase (EC 2.3.1.12), encoded by 1624__SBML_DOT]SBML_DOT__peg_._58.
- Glyceraldehyde3-phosphate <=> Glycerone-phosphate in the cytosol. D-glyceraldehyde-3-phosphate aldose-ketose-isomerase (EC 5.3.1.1), encoded by 1624__SBML_DOT]SBML_DOT__peg_._1290.
- H2O + Arbutin-6P => Quinol + beta-D-Glucose 6-phosphate in the cytosol. Arbutin 6-phosphate glucohydrolase (EC 3.2.1.86), encoded by (1624__SBML_DOT]SBML_DOT__peg_._29 or 1624__SBML_DOT]SBML_DOT__peg_._409) or (1624__SBML_DOT]SBML_DOT__peg_._29 or 1624__SBML_DOT]SBML_DOT__peg_._409).
- 2-Phospho-D-glycerate <=> 3-Phosphoglycerate in the cytosol. 2-Phospho-D-glycerate 2,3-phosphomutase (EC 5.4.2.1, 5.4.2.11, 5.4.2.12), encoded by 1624__SBML_DOT]SBML_DOT__peg_._2237 or 1624__SBML_DOT]SBML_DOT__peg_._2324 or 1624__SBML_DOT]SBML_DOT__peg_._685 or 1624__SBML_DOT]SBML_DOT__peg_._992.
- NAD + Ethanol <=> NADH + H+ + Acetaldehyde in the cytosol. Ethanol:NAD+ oxidoreductase (EC 1.1.1.1, 1.1.1.71), encoded by (1624__SBML_DOT]SBML_DOT__peg_._136 or 1624__SBML_DOT]SBML_DOT__peg_._1944 or 1624__SBML_DOT]SBML_DOT__peg_._267 or 1624__SBML_DOT]SBML_DOT__peg_._663) or (1624__SBML_DOT]SBML_DOT__peg_._136 or 1624__SBML_DOT]SBML_DOT__peg_._1944 or 1624__SBML_DOT]SBML_DOT__peg_._267 or 1624__SBML_DOT]SBML_DOT__peg_._663).
- Glucose-1-phosphate <=> D-glucose-6-phosphate in the cytosol. alpha-D-Glucose 1-phosphate 1,6-phosphomutase (EC 5.4.2.2, 5.4.2.5), encoded by 1624__SBML_DOT]SBML_DOT__peg_._1871.
- D-Glucose <=> beta-D-Glucose in the cytosol. D-glucose 1-epimerase (EC 5.1.3.3), encoded by 1624__SBML_DOT]SBML_DOT__peg_._1868 or 1624__SBML_DOT]SBML_DOT__peg_._1869 or 1624__SBML_DOT]SBML_DOT__peg_._2359.

Genes: 1624__SBML_DOT]SBML_DOT__peg_._1765, 1624__SBML_DOT]SBML_DOT__peg_._56, 1624__SBML_DOT]SBML_DOT__peg_._57, 1624__SBML_DOT]SBML_DOT__peg_._1412, 1624__SBML_DOT]SBML_DOT__peg_._2047, 1624__SBML_DOT]SBML_DOT__peg_._29, 1624__SBML_DOT]SBML_DOT__peg_._409, 1624__SBML_DOT]SBML_DOT__peg_._1288, 1624__SBML_DOT]SBML_DOT__peg_._557, 1624__SBML_DOT]SBML_DOT__peg_._1360, 1624__SBML_DOT]SBML_DOT__peg_._1451, 1624__SBML_DOT]SBML_DOT__peg_._600, 1624__SBML_DOT]SBML_DOT__peg_._1290, 1624__SBML_DOT]SBML_DOT__peg_._58, 1624__SBML_DOT]SBML_DOT__peg_._946, 1624__SBML_DOT]SBML_DOT__peg_._1289, 1624__SBML_DOT]SBML_DOT__peg_._2237, 1624__SBML_DOT]SBML_DOT__peg_._2324, 1624__SBML_DOT]SBML_DOT__peg_._685, 1624__SBML_DOT]SBML_DOT__peg_._992, 1624__SBML_DOT]SBML_DOT__peg_._136, 1624__SBML_DOT]SBML_DOT__peg_._1944, 1624__SBML_DOT]SBML_DOT__peg_._267, 1624__SBML_DOT]SBML_DOT__peg_._663, 1624__SBML_DOT]SBML_DOT__peg_._89, 1624__SBML_DOT]SBML_DOT__peg_._1291, 1624__SBML_DOT]SBML_DOT__peg_._2154, 1624__SBML_DOT]SBML_DOT__peg_._1871, 1624__SBML_DOT]SBML_DOT__peg_._1868, 1624__SBML_DOT]SBML_DOT__peg_._1869, 1624__SBML_DOT]SBML_DOT__peg_._2359